One subsystem of EMBL GEMs Arthrobacter crystallopoietes BAB 32, a genome-scale metabolic model of Arthrobacter crystallopoietes BAB 32: 4 reactions and 1 gene.
The model file names no subsystems; reactions are grouped by the subsystem or pathway that their identifiers have in BiGG, VMH, KEGG or MetaCyc, so a group may be only a fragment of its pathway.

- H2O + 2-Methylprop-2-enoyl-CoA -> (S)-3-Hydroxyisobutyryl-CoA in the cytosol. 3-hydroxyacyl-CoA dehydratase (3-hydroxyisobutyryl-CoA) (mitochondria) (EC 4.2.1.17), no gene assigned.
- H2O + Trans-2-Methylbut-2-enoyl-CoA <-> (S)-3-Hydroxy-2-methylbutyryl-CoA in the cytosol. 2 Methylprop 2 enoyl CoA  2 Methylbut 2 enoyl CoA (EC 4.2.1.17), encoded by WP_005268677.1.
- Nicotinamide adenine dinucleotide + (S)-3-Hydroxy-2-methylbutyryl-CoA <-> H+ + Nicotinamide adenine dinucleotide - reduced + 2-Methyl-3-acetoacetyl-CoA in the cytosol. 3 hydroxyacyl CoA dehydrogenase  2 Methylacetoacetyl CoA (EC 1.1.1.35), no gene assigned.
- Coenzyme A + 2-Methyl-3-acetoacetyl-CoA -> Acetyl-CoA + Propanoyl-CoA in the cytosol. 2-Methylacetyl-CoA thiolase (EC 2.3.1.9), no gene assigned.

Subsystem: Valine, leucine and isoleucine degradation